Nucleotide Salvage Pathway in Lactiplantibacillus plantarum WCFS1
Subsystem of Model Exported from COBRA Toolbox (SystemsBioinformatics/pub-data), a genome-scale metabolic model of Lactiplantibacillus plantarum WCFS1. It holds 53 reactions and 30 genes.
The model file names no subsystems; reactions are grouped by the subsystem or pathway that their identifiers have in BiGG, VMH, KEGG or MetaCyc, so a group may be only a fragment of its pathway.

reaction | equation | compartment | EC | gene rule | PMID
PDE4: 3 5 cyclic nucleotide phosphodiesterase | 3 5 Cyclic GMP + H2O => GMP + H | cytosol | 3.1.4.17, 3.1.4.35 | COBRAProtein122 | -
GK1: guanylate kinase GMPATP | ATP + GMP <=> ADP + GDP | cytosol | 2.7.4.8 | COBRAProtein477 or COBRAProtein478 | -
RNDR2: ribonucleoside diphosphate reductase GDP | GDP + Reduced thioredoxin => dGDP + H2O + Oxidized thioredoxin | cytosol | 1.17.4.1 | COBRAProtein148 and COBRAProtein147 | -
NDPK5: nucleoside diphosphate kinase ATPdGDP | ATP + dGDP <=> ADP + dGTP | cytosol | 2.7.4.6 | COBRAProtein207 | -
NDPK2: nucleoside diphosphate kinase ATPUDP | ATP + UDP <=> ADP + UTP | cytosol | 2.7.4.6 | COBRAProtein207 | -
RNTR4: ribonucleoside triphosphate reductase UTP | Reduced thioredoxin + UTP => dUTP + H2O + Oxidized thioredoxin | cytosol | 1.17.4.2 | COBRAProtein239 or COBRAProtein240 | -
NDPK6: nucleoside diphosphate kinase ATPdUDP | ATP + dUDP <=> ADP + dUTP | cytosol | 2.7.4.6 | COBRAProtein207 | -
DUTPDP: dUTP diphosphatase | dUTP + H2O => dUMP + H + Diphosphate | cytosol | 3.6.1.-, 3.6.1.23, 3.6.1.9 | COBRAProtein208 | -
TMDS: thymidylate synthase | dUMP + 5 10 Methylenetetrahydrofolate => 7 8 Dihydrofolate + dTMP | cytosol | 2.1.1.45 | COBRAProtein171 | -
DTMPK: dTMP kinase | ATP + dTMP <=> ADP + dTDP | cytosol | 2.7.4.12, 2.7.4.13, 2.7.4.9 | COBRAProtein56 | -
NDPK4: nucleoside diphosphate kinase ATPdTDP | ATP + dTDP <=> ADP + dTTP | cytosol | 2.7.4.6 | COBRAProtein207 | -
URIDK2r: uridylate kinase dUMP | ATP + dUMP => ADP + dUDP | cytosol | 2.7.4.13, 2.7.4.4, 2.7.4.9 | COBRAProtein592 | -
NDPK1: nucleoside diphosphate kinase ATPGDP | ATP + GDP <=> ADP + GTP | cytosol | 2.7.4.6 | COBRAProtein207 | -
XTSNH: purine nucleosidase xanthosine | H2O + Xanthosine => D Ribose + Xanthine | cytosol | 3.2.2.1 | COBRAProtein227 or COBRAProtein226 or COBRAProtein228 | -
XPPT: xanthine phosphoribosyltransferase | 5 Phospho alpha D ribose 1 diphosphate + Xanthine => Diphosphate + Xanthosine 5 phosphate | cytosol | 2.4.2.22, 2.4.2.8 | COBRAProtein558 | -
PUNP7: purine nucleoside phosphorylase Xanthosine | Phosphate + Xanthosine <=> alpha D Ribose 1 phosphate + Xanthine | cytosol | 2.4.2.-, 2.4.2.1 | COBRAProtein312 | -
PUNP3: purine nucleoside phosphorylase Guanosine | Guanosine + Phosphate <=> Guanine + alpha D Ribose 1 phosphate | cytosol | 2.4.2.1, 2.4.2.15 | COBRAProtein312 | -
GUAPRT: guanine phosphoribosyltransferase | Guanine + 5 Phospho alpha D ribose 1 diphosphate => GMP + Diphosphate | cytosol | 2.4.2.22, 2.4.2.7, 2.4.2.8 | COBRAProtein78 | -
PUNP4: purine nucleoside phosphorylase Deoxyguanosine | Deoxyguanosine + Phosphate <=> 2 Deoxy D ribose 1 phosphate + Guanine | cytosol | 2.4.2.1, 2.4.2.4 | COBRAProtein312 | -
DURIPP: purine nucleoside phosphatase deoxyuridine | Deoxyuridine + Phosphate <=> 2 Deoxy D ribose 1 phosphate + Uracil | cytosol | 2.4.2.1, 2.4.2.2, 2.4.2.3 | COBRAProtein312 | -
PUNP2: purine nucleoside phosphorylase Deoxyadenosine | Deoxyadenosine + Phosphate <=> 2 Deoxy D ribose 1 phosphate + Adenine | cytosol | 2.4.2.1 | COBRAProtein312 | -
PUNP6: purine nucleoside phosphorylase Deoxyinosine | Deoxyinosine + Phosphate <=> 2 Deoxy D ribose 1 phosphate + Hypoxanthine | cytosol | 2.4.2.1, 2.4.2.4 | COBRAProtein312 | -
PUNP5: purine nucleoside phosphorylase Inosine | Inosine + Phosphate <=> Hypoxanthine + alpha D Ribose 1 phosphate | cytosol | 2.4.2.1, 2.4.2.15 | COBRAProtein312 | -
HXPRT: hypoxanthine phosphoribosyltransferase Hypoxanthine | Hypoxanthine + 5 Phospho alpha D ribose 1 diphosphate => IMP + Diphosphate | cytosol | 2.4.2.8 | COBRAProtein78 | -
PUNP1: purine nucleoside phosphorylase Adenosine | Adenosine + Phosphate <=> Adenine + alpha D Ribose 1 phosphate | cytosol | 2.4.2.1 | COBRAProtein312 | -
ADD: adenine deaminase | Adenine + H2O + H => Hypoxanthine + Ammonium | cytosol | 3.5.4.2 | COBRAProtein697 | -
ADPT: adenine phosphoribosyltransferase | Adenine + 5 Phospho alpha D ribose 1 diphosphate => AMP + Diphosphate | cytosol | 2.4.2.7, 2.4.2.8 | COBRAProtein641 | -
UPPRT: uracil phosphoribosyltransferase | 5 Phospho alpha D ribose 1 diphosphate + Uracil => Diphosphate + UMP | cytosol | 2.4.2.9 | COBRAProtein355 | -
UMPK: uridylate kinase UMP | ATP + UMP => ADP + UDP | cytosol | 2.7.4.14, 2.7.4.22, 2.7.4.4 | COBRAProtein592 | -
RNTR2: ribonucleoside triphosphate reductase GTP | GTP + Reduced thioredoxin => dGTP + H2O + Oxidized thioredoxin | cytosol | 1.17.4.2 | COBRAProtein239 or COBRAProtein240 | -
RNTR1: ribonucleoside triphosphate reductase ATP | ATP + Reduced thioredoxin => dATP + H2O + Oxidized thioredoxin | cytosol | 1.17.4.2 | COBRAProtein239 or COBRAProtein240 | -
NDPK8: nucleoside diphosphate kinase ATPdADP | ATP + dADP <=> ADP + dATP | cytosol | 2.7.4.6 | COBRAProtein207 | -
CYTDK1: cytidine kinase ATP | ATP + Cytidine => ADP + CMP + H | cytosol | 2.7.1.213, 2.7.1.48 | COBRAProtein252 | -
CYTDK2: cytidine kinase GTP | Cytidine + GTP => CMP + GDP + H | cytosol | 2.7.1.213, 2.7.1.48 | COBRAProtein252 | -
CYTK1: cytidylate kinase CMP | ATP + CMP <=> ADP + CDP | cytosol | 2.7.4.14, 2.7.4.25 | COBRAProtein289 | -
RNDR3: ribonucleoside diphosphate reductase CDP | CDP + Reduced thioredoxin => dCDP + H2O + Oxidized thioredoxin | cytosol | 1.17.4.1 | COBRAProtein148 and COBRAProtein147 | -
NDPK7: nucleoside diphosphate kinase ATPdCDP | ATP + dCDP <=> ADP + dCTP | cytosol | 2.7.4.6 | COBRAProtein207 | -
CYTK2: cytidylate kinase dCMP | ATP + dCMP <=> ADP + dCDP | cytosol | 2.7.4.13, 2.7.4.14, 2.7.4.25 | COBRAProtein289 | -
NDPK3: nucleoside diphosphate kinase ATPCDP | ATP + CDP <=> ADP + CTP | cytosol | 2.7.4.6 | COBRAProtein207 | -
RNTR3: ribonucleoside triphosphate reductase CTP | CTP + Reduced thioredoxin => dCTP + H2O + Oxidized thioredoxin | cytosol | 1.17.4.2 | COBRAProtein239 or COBRAProtein240 | -
DURIK1: deoxyuridine kinase ATPDeoxyuridine | ATP + Deoxyuridine => ADP + dUMP + H | cytosol | 2.7.1.145, 2.7.1.21 | COBRAProtein323 | -
ADPRDP: ADPribose diphosphatase | ADPribose + H2O => AMP + 2 H + alpha D Ribose 5 phosphate | cytosol | 3.6.1.13 | COBRAProtein644 or COBRAProtein642 or COBRAProtein643 | -
TMDK1: thymidine kinase ATPthymidine | ATP + Thymidine => ADP + dTMP + H | cytosol | 2.7.1.145, 2.7.1.21 | COBRAProtein323 | -
RNDR4: ribonucleoside diphosphate reductase UDP | Reduced thioredoxin + UDP => dUDP + H2O + Oxidized thioredoxin | cytosol | 1.17.4.1 | COBRAProtein148 and COBRAProtein147 | -
PDE1: 3 5 cyclic nucleotide phosphodiesterase | cAMP + H2O => AMP + H | cytosol | 3.1.4.17, 3.1.4.53 | COBRAProtein122 | -
URIK1: uridine kinase ATPUridine | ATP + Uridine => ADP + H + UMP | cytosol | 2.7.1.213, 2.7.1.48 | COBRAProtein252 | -
ADK1: adenylate kinase | AMP + ATP <=> 2 ADP | cytosol | 2.7.4.3 | COBRAProtein594 | -
RNDR1: ribonucleoside diphosphate reductase ADP | ADP + Reduced thioredoxin => dADP + H2O + Oxidized thioredoxin | cytosol | 1.17.4.1 | COBRAProtein148 and COBRAProtein147 | -
NNATr: nicotinate nucleotide adenylyltransferase | ATP + H + Nicotinate D ribonucleotide => Deamino NAD + Diphosphate | cytosol | 2.7.7.1, 2.7.7.18 | COBRAProtein606 | -
URIK2: uridine kinase GTPUridine | GTP + Uridine => GDP + H + UMP | cytosol | 2.7.1.48 | COBRAProtein252 | -
ADA: Adenosine deaminase | Adenosine + H2O + H => Inosine + Ammonium | cytosol | 3.5.4.4 | COBRAProtein534 | -
INSH: purine nucleosidase inosine | H2O + Inosine => Hypoxanthine + D Ribose | cytosol | 3.2.2.1, 3.2.2.2, 3.2.2.8 | COBRAProtein227 or COBRAProtein226 or COBRAProtein228 | -
CSND: Cytosine deaminase | Cytosine + H2O + H => Ammonium + Uracil | cytosol | 3.5.4.1 | COBRAProtein534 | -

Genes: COBRAProtein78, COBRAProtein122, COBRAProtein148, COBRAProtein147, COBRAProtein171, COBRAProtein207, COBRAProtein208, COBRAProtein227, COBRAProtein226, COBRAProtein228, COBRAProtein558, COBRAProtein239, COBRAProtein240, COBRAProtein252, COBRAProtein289, COBRAProtein312, COBRAProtein323, COBRAProtein644, COBRAProtein642, COBRAProtein643, COBRAProtein355, COBRAProtein56, COBRAProtein477, COBRAProtein478, COBRAProtein697, COBRAProtein592, COBRAProtein594, COBRAProtein606, COBRAProtein641, COBRAProtein534